E_eligens (behzadk/ParaGEM): Methionine Metabolism
Organism: an organism or community that the file does not name
13 reactions and 10 genes.
The model file names no subsystems; reactions are grouped by the subsystem or pathway that their identifiers have in BiGG, VMH, KEGG or MetaCyc, so a group may be only a fragment of its pathway.

1. Cystathionine b-lyase, EC 4.4.1.8
   L-Cystathionine + H2O → L-Homocysteine + Ammonium + Pyruvate  (cytosol)
   Genes: ACR73272_1

2. Methionine synthase, EC 2.1.1.13
   5-Methyltetrahydrofolate + L-Homocysteine → H+ + L-Methionine + 5,6,7,8-Tetrahydrofolate  (cytosol)
   Genes: ACR71674_1 or ACR72377_1

3. Methionine adenosyltransferase, EC 2.5.1.6
   ATP + H2O + L-Methionine → S-Adenosyl-L-methionine + Phosphate + Diphosphate  (cytosol)
   Genes: ACR71207_1

4. Cytosine 5 methyltransferase, EC 2.1.1.37
   S-Adenosyl-L-methionine + Cytosine ⇌ S-Adenosyl-L-homocysteine + H+ + 5-Methylcytosine  (cytosol)

5. S-adenosylhomocysteine nucleosidase, EC 3.2.2.9
   S-Adenosyl-L-homocysteine + H2O → Adenine + S-Ribosyl-L-homocysteine  (cytosol)
   Genes: ACR71092_1

6. S-ribosylhomocysteine cleavage enzyme, EC 4.4.1.21
   S-Ribosyl-L-homocysteine → 4,5-dihydroxy-2,3-pentanedione + L-Homocysteine  (cytosol)
   Genes: ACR72825_1

7. 4,5-dihydroxy-2,3-pentanedione cyclization (spontaneous)
   4,5-dihydroxy-2,3-pentanedione → (2R,4S)-2-methyl-2,4-dihydroxydihydrofuran-3-one  (cytosol)
   Genes: none (spontaneous)

8. (2R,4S)-2-methyl-2,3,3,4-tetrahydroxytetrahydrofuran synthesis (spontaneous)
   H2O + (2R,4S)-2-methyl-2,4-dihydroxydihydrofuran-3-one → (2R,4S)-2-methyl-2,3,3,4-tetrahydroxytetrahydrofuran  (cytosol)
   Genes: none (spontaneous)

9. METS, EC 2.1.1.13
   5-Methyltetrahydrofolate + L-Homocysteine → L-Methionine + 5,6,7,8-Tetrahydrofolate  (cytosol)
   Genes: ACR71674_1

10. Homoserine O trans acetylase, EC 2.3.1.31
   Acetyl-CoA + L-Homoserine ⇌ CoA + O Acetyl L homoserine  (cytosol)
   Genes: ACR72199_1 or ACR73515_1

11. O acetylhomoserine  thiol  lyase, EC 2.5.1.49
   Hydrogen sulfide + O Acetyl L homoserine → Acetate + H+ + L-Homocysteine  (cytosol)
   Genes: ACR71651_1 or ACR73515_1 or ACR73749_1

12. Homoserine O-succinyltransferase, EC 2.3.1.46
   L-Homoserine + Succinyl-CoA → CoA + O-Succinyl-L-homoserine  (cytosol)
   Genes: ACR72199_1

13. O-succinylhomoserine lyase (H2S), EC 2.5.1.48
   Hydrogen sulfide + O-Succinyl-L-homoserine → H+ + L-Homocysteine + Succinate  (cytosol)
   Genes: ACR73515_1